One subsystem of AGORA2 Streptococcus equi subsp zooepidemicus MGCS10565, a genome-scale metabolic model of Streptococcus equi subsp zooepidemicus MGCS10565, version 2.01: 4 reactions and 4 genes.

1. Adenine Phosphoribosyltransferase, EC 2.4.2.7, 2.4.2.8
   Adenine + 5-Phospho-alpha-D-ribose 1-diphosphate -> AMP + Diphosphate  (cytosol)
   Genes: SEZ_RS06065

2. Guanine Phosphoribosyltransferase, EC 2.4.2.22, 2.4.2.7, 2.4.2.8
   Guanine + 5-Phospho-alpha-D-ribose 1-diphosphate -> GMP + Diphosphate  (cytosol)
   Genes: SEZ_RS00065

3. Hypoxanthine Phosphoribosyltransferase (Hypoxanthine), EC 2.4.2.8
   Hypoxanthine + 5-Phospho-alpha-D-ribose 1-diphosphate -> IMP + Diphosphate  (cytosol)
   Genes: SEZ_RS00065

4. uracil phosphoribosyltransferase, EC 2.4.2.9
   5-Phospho-alpha-D-ribose 1-diphosphate + uracil -> Diphosphate + UMP  (cytosol)
   Genes: SEZ_RS05525 and (SEZ_RS05525 or SEZ_RS07835)

Genes: SEZ_RS06065, SEZ_RS00065, SEZ_RS05525, SEZ_RS07835

Subsystem: Nucleotide salvage pathway